BiGGr 562_63090: Transport, Outer Membrane Porin (part 1 of 2)
Organism: Escherichia coli (genome 562.63090)
268 reactions and 9 genes.
The model file names no subsystems; reactions are grouped by the subsystem or pathway that their identifiers have in BiGG, VMH, KEGG or MetaCyc, so a group may be only a fragment of its pathway.

reaction | equation | compartment | EC | gene rule | PMID
26DAHtex: meso-2,6-Diaminoheptanedioate transport via diffusion (extracellular to periplasm) | meso-2,6-diaminopimelic acid dizwitterion [extracellular space] <=> meso-2,6-diaminopimelic acid dizwitterion [periplasm] | several | - | GHDALGHK_02295 or GHDALGHK_01590 or GHDALGHK_01151 or GHDALGHK_00352 | -
HCINNMtex: 3-hydroxycinnamic acid transport via diffusion (extracellular to periplasm) | trans-3-coumarate [extracellular space] <=> trans-3-coumarate [periplasm] | several | - | GHDALGHK_02295 or GHDALGHK_01590 or GHDALGHK_01151 or GHDALGHK_00352 | -
HPPPNtex: 3-(3-hydroxyphenyl)propionate transport via diffusion (extracellular to periplasm) | 3-(3-hydroxyphenyl)propanoate [extracellular space] <=> 3-(3-hydroxyphenyl)propanoate [periplasm] | several | - | GHDALGHK_01590 or GHDALGHK_01151 or GHDALGHK_00352 or GHDALGHK_02295 | -
ACtex: Acetate transport via diffusion (extracellular to periplasm) | acetate [extracellular space] <=> acetate [periplasm] | several | - | GHDALGHK_02295 or GHDALGHK_01590 or GHDALGHK_01151 or GHDALGHK_00352 | -
ACALDtex: acetaldehyde transport via diffusion (extracellular to periplasm) | acetaldehyde [extracellular space] <=> acetaldehyde [periplasm] | several | - | GHDALGHK_02295 or GHDALGHK_01590 or GHDALGHK_01151 or GHDALGHK_00352 | -
ACMANAtex: N-acetyl-D-mannosamine transport via diffusion (extracellular to periplasm) | N-acetyl-D-mannosamine [extracellular space] <=> N-acetyl-D-mannosamine [periplasm] | several | - | GHDALGHK_00352 or GHDALGHK_02295 or GHDALGHK_01590 or GHDALGHK_01151 | -
GLUtex: L-glutamate transport via diffusion (extracellular to periplasm) | L-glutamate(1-) [extracellular space] <=> L-glutamate(1-) [periplasm] | several | - | GHDALGHK_02295 or GHDALGHK_01590 or GHDALGHK_01151 or GHDALGHK_00352 | -
GLYtex: Glycine transport via diffusion (extracellular to periplasm) | glycine [extracellular space] <=> glycine [periplasm] | several | - | GHDALGHK_02295 or GHDALGHK_01590 or GHDALGHK_01151 or GHDALGHK_00352 | -
GLYALDtex: Glyceraldehyde transport via diffusion (extracellular to periplasm) | D-glyceraldehyde [extracellular space] <=> D-glyceraldehyde [periplasm] | several | - | GHDALGHK_02295 or GHDALGHK_01590 or GHDALGHK_01151 or GHDALGHK_00352 | -
GLYBtex: Glycine betaine transport via diffusion (extracellular to periplasm) | glycine betaine [extracellular space] <=> glycine betaine [periplasm] | several | - | GHDALGHK_02295 or GHDALGHK_01590 or GHDALGHK_01151 or GHDALGHK_00352 | -
GLYCtex: glycerol transport via diffusion (extracellular to periplasm) | glycerol [extracellular space] <=> glycerol [periplasm] | several | - | GHDALGHK_02295 or GHDALGHK_01590 or GHDALGHK_01151 or GHDALGHK_00352 | -
GLYC3Ptex: Glycerol-3-phosphate transport via diffusion (extracellular to periplasm) | sn-glycerol 3-phosphate(2-) [extracellular space] <=> sn-glycerol 3-phosphate(2-) [periplasm] | several | - | GHDALGHK_02295 or GHDALGHK_01590 or GHDALGHK_01151 or GHDALGHK_00352 | -
GLYCLTtex: glycolate transport via diffusion (extracellular to periplasm) | glycolate [extracellular space] <=> glycolate [periplasm] | several | - | GHDALGHK_02295 or GHDALGHK_01590 or GHDALGHK_01151 or GHDALGHK_00352 | -
GTPtex: GTP transport via diffusion (extracellular to periplasm) | GTP(4-) [extracellular space] <=> GTP(4-) [periplasm] | several | - | GHDALGHK_01151 or GHDALGHK_00352 or GHDALGHK_02295 or GHDALGHK_01590 | -
Htex: proton transport via diffusion (extracellular to periplasm) | hydron [extracellular space] <=> hydron [periplasm] | several | - | GHDALGHK_02295 or GHDALGHK_01590 or GHDALGHK_01151 or GHDALGHK_00352 | -
H2tex: hydrogen transport via diffusion (extracellular to periplasm) | dihydrogen [extracellular space] <=> dihydrogen [periplasm] | several | - | GHDALGHK_02295 or GHDALGHK_01590 or GHDALGHK_01151 or GHDALGHK_00352 | -
H2Otex: H2O transport via diffusion (extracellular to periplasm) | H2O [extracellular space] <=> H2O [periplasm] | several | - | GHDALGHK_03127 or GHDALGHK_01179 or GHDALGHK_01569 or GHDALGHK_00352 or GHDALGHK_02295 or GHDALGHK_01151 or GHDALGHK_01590 | -
DAPtex: 1,5-Diaminopentane transport via diffusion (extracellular to periplasm) | cadaverine(2+) [extracellular space] <=> cadaverine(2+) [periplasm] | several | - | GHDALGHK_02295 or GHDALGHK_01590 or GHDALGHK_01151 or GHDALGHK_00352 | -
12PPDStex: (S)-Propane-1,2-diol transport via diffusion (extracellular to periplasm) | (S)-propane-1,2-diol [extracellular space] <=> (S)-propane-1,2-diol [periplasm] | several | - | GHDALGHK_02295 or GHDALGHK_01590 or GHDALGHK_01151 or GHDALGHK_00352 | -
DDGLCNtex: 2-dehydro-3-deoxy-D-gluconate transport via diffusion (extracellular to periplasm) | 2-dehydro-3-deoxy-D-gluconate [extracellular space] <=> 2-dehydro-3-deoxy-D-gluconate [periplasm] | several | - | GHDALGHK_02295 or GHDALGHK_01590 or GHDALGHK_01151 or GHDALGHK_00352 | -
GALURtex: D-galacturonate transport via diffusion (extracellular to periplasm) | aldehydo-D-galacturonate [extracellular space] <=> aldehydo-D-galacturonate [periplasm] | several | - | GHDALGHK_02295 or GHDALGHK_01590 or GHDALGHK_01151 or GHDALGHK_00352 | -
GALtex: D-galactose transport via diffusion (extracellular to periplasm) | alpha-D-galactose [extracellular space] <=> alpha-D-galactose [periplasm] | several | - | GHDALGHK_02295 or GHDALGHK_01590 or GHDALGHK_01151 or GHDALGHK_00352 | -
GALCTtex: D-galactarte transport via diffusion (extracellular to periplasm) | galactarate(2-) [extracellular space] <=> galactarate(2-) [periplasm] | several | - | GHDALGHK_02295 or GHDALGHK_01590 or GHDALGHK_01151 or GHDALGHK_00352 | -
GALCTNtex: D-galactonate transport via diffusion (extracellular to periplasm) | D-galactonate [extracellular space] <=> D-galactonate [periplasm] | several | - | GHDALGHK_02295 or GHDALGHK_01590 or GHDALGHK_01151 or GHDALGHK_00352 | -
GALTtex: Galactitol transport via diffusion (extracellular to periplasm) | galactitol [extracellular space] <=> galactitol [periplasm] | several | - | GHDALGHK_02295 or GHDALGHK_01590 or GHDALGHK_01151 or GHDALGHK_00352 | -
GAMtex: D-glucosamine transport via diffusion (extracellular to periplasm) | 2-ammonio-2-deoxy-D-glucopyranose [extracellular space] <=> 2-ammonio-2-deoxy-D-glucopyranose [periplasm] | several | - | GHDALGHK_02295 or GHDALGHK_01590 or GHDALGHK_01151 or GHDALGHK_00352 | -
GBBTNtex: gamma-butyrobetaine transport via diffusion (extracellular to periplasm) | 4-(trimethylammonio)butanoate [extracellular space] <=> 4-(trimethylammonio)butanoate [periplasm] | several | - | GHDALGHK_02295 or GHDALGHK_01590 or GHDALGHK_01151 or GHDALGHK_00352 | -
INDOLEtex: Indole transport via diffusion (extracellular to periplasm) | 3H-indole [extracellular space] <=> 3H-indole [periplasm] | several | - | GHDALGHK_02295 or GHDALGHK_01590 or GHDALGHK_01151 or GHDALGHK_00352 | -
L_LACtex: L-lactate transport via diffusion (extracellular to periplasm) | (S)-lactate [extracellular space] <=> (S)-lactate [periplasm] | several | - | GHDALGHK_01590 or GHDALGHK_01151 or GHDALGHK_00352 or GHDALGHK_02295 | -
HIStex: L-histidine transport via diffusion (extracellular to periplasm) | L-histidine zwitterion [extracellular space] <=> L-histidine zwitterion [periplasm] | several | - | GHDALGHK_02295 or GHDALGHK_01590 or GHDALGHK_01151 or GHDALGHK_00352 | -
HXAtex: Hexanoate transport via diffusion (extracellular to periplasm) | hexanoate [extracellular space] <=> hexanoate [periplasm] | several | - | GHDALGHK_02295 or GHDALGHK_01590 or GHDALGHK_01151 or GHDALGHK_00352 | -
HYXNtex: Hypoxanthine transport via diffusion (extracellular to periplasm) | hypoxanthine [extracellular space] <=> hypoxanthine [periplasm] | several | - | GHDALGHK_00352 or GHDALGHK_02295 or GHDALGHK_01590 or GHDALGHK_01151 | -
IDONtex: L-idonate transport via diffusion (extracellular to periplasm) | L-idonate [extracellular space] <=> L-idonate [periplasm] | several | - | GHDALGHK_02295 or GHDALGHK_01590 or GHDALGHK_01151 or GHDALGHK_00352 | -
ILEtex: L-isoleucine transport via diffusion (extracellular to periplasm) | L-isoleucine zwitterion [extracellular space] <=> L-isoleucine zwitterion [periplasm] | several | - | GHDALGHK_02295 or GHDALGHK_01590 or GHDALGHK_01151 or GHDALGHK_00352 | -
INSTtex: inositol transport via diffusion (extracellular to periplasm) | myo-inositol [extracellular space] <=> myo-inositol [periplasm] | several | - | GHDALGHK_02295 or GHDALGHK_01590 or GHDALGHK_01151 or GHDALGHK_00352 | -
Ktex: potassium transport via diffusion (extracellular to periplasm) | potassium(1+) [extracellular space] <=> potassium(1+) [periplasm] | several | - | GHDALGHK_02295 or GHDALGHK_01590 or GHDALGHK_01151 or GHDALGHK_00352 | -
GLCRtex: D-glucarate transport via diffusion (extracellular to periplasm) | D-glucarate(2-) [extracellular space] <=> D-glucarate(2-) [periplasm] | several | - | GHDALGHK_02295 or GHDALGHK_01590 or GHDALGHK_01151 or GHDALGHK_00352 | -
GLCNtex: D-gluconate transport via diffusion (extracellular to periplasm) | D-gluconate [extracellular space] <=> D-gluconate [periplasm] | several | - | GHDALGHK_02295 or GHDALGHK_01590 or GHDALGHK_01151 or GHDALGHK_00352 | -
GLCURtex: D-glucuronat transport via diffusion (extracellular to periplasm) | D-glucopyranuronate [extracellular space] <=> D-glucopyranuronate [periplasm] | several | - | GHDALGHK_02295 or GHDALGHK_01590 or GHDALGHK_01151 or GHDALGHK_00352 | -
GLNtex: L-glutamine transport via diffusion (extracellular to periplasm) | L-glutamine [extracellular space] <=> L-glutamine [periplasm] | several | - | GHDALGHK_01590 or GHDALGHK_01151 or GHDALGHK_00352 or GHDALGHK_02295 | -
O2tex: oxygen transport via diffusion (extracellular to periplasm) | dioxygen [extracellular space] <=> dioxygen [periplasm] | several | - | GHDALGHK_02295 or GHDALGHK_01590 or GHDALGHK_01151 or GHDALGHK_00352 | -
OCTAtex: Octanoate transport via diffusion (extracellular to periplasm) | octanoate [extracellular space] <=> octanoate [periplasm] | several | - | GHDALGHK_02295 or GHDALGHK_01590 or GHDALGHK_01151 or GHDALGHK_00352 | -
D_LACtex: D-lactate transport via diffusion (extracellular to periplasm) | (R)-lactate [extracellular space] <=> (R)-lactate [periplasm] | several | - | GHDALGHK_02295 or GHDALGHK_01590 or GHDALGHK_01151 or GHDALGHK_00352 | -
ORNtex: ornithine transport via diffusion (extracellular to periplasm) | L-ornithinium(1+) [extracellular space] <=> L-ornithinium(1+) [periplasm] | several | - | GHDALGHK_02295 or GHDALGHK_01590 or GHDALGHK_01151 or GHDALGHK_00352 | -
FRULYStex: fructoselysine transporter via diffusion (extracellular) | fructosyllysine(1+) [extracellular space] <=> fructosyllysine(1+) [periplasm] | several | - | GHDALGHK_02295 or GHDALGHK_01590 or GHDALGHK_01151 or GHDALGHK_00352 | -
GLCtex: glucose transport via diffusion (extracellular to periplasm) | D-glucopyranose [extracellular space] => D-glucopyranose [periplasm] | several | - | GHDALGHK_02941 | -
ASPtex: L-aspartate transport via diffusion (extracellular to periplasm) | L-aspartate(1-) [extracellular space] <=> L-aspartate(1-) [periplasm] | several | - | GHDALGHK_02295 or GHDALGHK_01590 or GHDALGHK_01151 or GHDALGHK_00352 | -
PHEtex: L-phenylalanine transport via diffusion (extracellular to periplasm) | L-phenylalanine zwitterion [extracellular space] <=> L-phenylalanine zwitterion [periplasm] | several | - | GHDALGHK_02295 or GHDALGHK_01590 or GHDALGHK_01151 or GHDALGHK_00352 | -
PItex: phosphate transport via diffusion (extracellular to periplasm) | phosphate [extracellular space] <=> phosphate [periplasm] | several | - | GHDALGHK_02295 or GHDALGHK_01590 or GHDALGHK_01151 or GHDALGHK_00352 | -
RMNtex: L-rhamnose transport via diffusion (extracellular to periplasm) | L-rhamnopyranose [extracellular space] <=> L-rhamnopyranose [periplasm] | several | - | GHDALGHK_02295 or GHDALGHK_00352 or GHDALGHK_01590 or GHDALGHK_01151 | -
LCTStex: Lactose transport via diffusion (extracellular to periplasm) | lactose [extracellular space] <=> lactose [periplasm] | several | - | GHDALGHK_02295 or GHDALGHK_01590 or GHDALGHK_01151 or GHDALGHK_00352 | -
LEUtex: L-leucine transport via diffusion (extracellular to periplasm) | L-leucine zwitterion [extracellular space] <=> L-leucine zwitterion [periplasm] | several | - | GHDALGHK_02295 or GHDALGHK_01590 or GHDALGHK_01151 or GHDALGHK_00352 | -
LYStex: L-lysine transport via diffusion (extracellular to periplasm) | L-lysinium(1+) [extracellular space] <=> L-lysinium(1+) [periplasm] | several | - | GHDALGHK_02295 or GHDALGHK_01590 or GHDALGHK_01151 or GHDALGHK_00352 | -
LYXtex: L-Lyxose transport via diffusion (extracellular to periplasm) | L-lyxopyranose [extracellular space] <=> L-lyxopyranose [periplasm] | several | - | GHDALGHK_02295 or GHDALGHK_01590 or GHDALGHK_01151 or GHDALGHK_00352 | -
MANtex: D-mannose transport via diffusion (extracellular to periplasm) | D-mannopyranose [extracellular space] <=> D-mannopyranose [periplasm] | several | - | GHDALGHK_02295 or GHDALGHK_01590 or GHDALGHK_01151 or GHDALGHK_00352 | -
MAN6Ptex: Mannose 6-phosphate transport via diffusion (extracellular to periplasm) | alpha-D-mannose 6-phosphate(2-) [extracellular space] <=> alpha-D-mannose 6-phosphate(2-) [periplasm] | several | - | GHDALGHK_00352 or GHDALGHK_02295 or GHDALGHK_01590 or GHDALGHK_01151 | -
MELIBtex: melibiose transport via diffusion (extracellular to periplasm) | melibiose [extracellular space] <=> melibiose [periplasm] | several | - | GHDALGHK_02295 or GHDALGHK_01590 or GHDALGHK_01151 or GHDALGHK_00352 | -
DMSOtex: Dimethyl sulfoxide transport via diffusion (extracellular to periplasm) | dimethyl sulfoxide [extracellular space] <=> dimethyl sulfoxide [periplasm] | several | - | GHDALGHK_02295 or GHDALGHK_01590 or GHDALGHK_01151 or GHDALGHK_00352 | -
FRUtex: D-fructose transport via diffusion (extracellular to periplasm) | beta-D-fructofuranose [extracellular space] <=> beta-D-fructofuranose [periplasm] | several | - | GHDALGHK_02295 or GHDALGHK_01590 or GHDALGHK_01151 or GHDALGHK_00352 | -
FUCtex: L-fucose transport via diffusion (extracellular to periplasm) | alpha-L-fucose [extracellular space] <=> alpha-L-fucose [periplasm] | several | - | GHDALGHK_02295 or GHDALGHK_01590 or GHDALGHK_01151 or GHDALGHK_00352 | -
FUMtex: Fumarate transport via diffusion (extracellular to periplasm) | fumarate(2-) [extracellular space] <=> fumarate(2-) [periplasm] | several | - | GHDALGHK_02295 or GHDALGHK_01590 or GHDALGHK_01151 or GHDALGHK_00352 | -
FE2tex: iron (II) transport via diffusion (extracellular to periplasm) | iron(2+) [extracellular space] <=> iron(2+) [periplasm] | several | - | GHDALGHK_01151 or GHDALGHK_00352 or GHDALGHK_02295 or GHDALGHK_01590 | -
NMNtex: NMN transport via diffusion (extracellular to periplasm) | NMN(-) [extracellular space] <=> NMN(-) [periplasm] | several | - | GHDALGHK_02295 or GHDALGHK_01590 or GHDALGHK_01151 or GHDALGHK_00352 | -
NO2tex: nitrite transport via diffusion (extracellular to periplasm) | nitrite [extracellular space] <=> nitrite [periplasm] | several | - | GHDALGHK_02295 or GHDALGHK_01590 or GHDALGHK_01151 or GHDALGHK_00352 | -
23CAMPtex: 23cAMP transport via diffusion (extracellular to periplasm) | 2',3'-cyclic AMP(1-) [extracellular space] <=> 2',3'-cyclic AMP(1-) [periplasm] | several | - | GHDALGHK_02295 or GHDALGHK_01590 or GHDALGHK_01151 or GHDALGHK_00352 | -
23CCMPtex: 23cCMP transport via diffusion (extracellular to periplasm) | 2',3'-cyclic CMP(1-) [extracellular space] <=> 2',3'-cyclic CMP(1-) [periplasm] | several | - | GHDALGHK_02295 or GHDALGHK_01590 or GHDALGHK_01151 or GHDALGHK_00352 | -
23CUMPtex: 23cUMP transport via diffusion (extracellular to periplasm) | 2',3'-cyclic UMP(1-) [extracellular space] <=> 2',3'-cyclic UMP(1-) [periplasm] | several | - | GHDALGHK_02295 or GHDALGHK_01590 or GHDALGHK_01151 or GHDALGHK_00352 | -
23CGMPtex: 23cGMP transport via diffusion (extracellular to periplasm) | 2',3'-cyclic GMP(1-) [extracellular space] <=> 2',3'-cyclic GMP(1-) [periplasm] | several | - | GHDALGHK_02295 or GHDALGHK_01590 or GHDALGHK_01151 or GHDALGHK_00352 | -
3AMPtex: 3AMP transport via diffusion (extracellular to periplasm) | 3'-AMP(2-) [extracellular space] <=> 3'-AMP(2-) [periplasm] | several | - | GHDALGHK_02295 or GHDALGHK_01590 or GHDALGHK_01151 or GHDALGHK_00352 | -
3CMPtex: 3CMP transport via diffusion (extracellular to periplasm) | 3'-CMP(2-) [extracellular space] <=> 3'-CMP(2-) [periplasm] | several | - | GHDALGHK_02295 or GHDALGHK_01590 or GHDALGHK_01151 or GHDALGHK_00352 | -
GDPtex: GDP transport via diffusion (extracellular to periplasm) | GDP(3-) [extracellular space] <=> GDP(3-) [periplasm] | several | - | GHDALGHK_01590 or GHDALGHK_01151 or GHDALGHK_00352 or GHDALGHK_02295 | -
TMAtex: Trimethylamine transport via diffusion (extracellular to periplasm) | trimethylammonium [extracellular space] <=> trimethylammonium [periplasm] | several | - | GHDALGHK_02295 or GHDALGHK_01590 or GHDALGHK_01151 or GHDALGHK_00352 | -
TMAOtex: Trimethylamine N-oxide transport via diffusion (extracellular to periplasm) | trimethylamine N-oxide [extracellular space] <=> trimethylamine N-oxide [periplasm] | several | - | GHDALGHK_02295 or GHDALGHK_01590 or GHDALGHK_01151 or GHDALGHK_00352 | -
TREtex: trehalose transport via diffusion (extracellular to periplasm) | alpha,alpha-trehalose [extracellular space] <=> alpha,alpha-trehalose [periplasm] | several | - | GHDALGHK_02295 or GHDALGHK_01590 or GHDALGHK_01151 or GHDALGHK_00352 | -
TRPtex: L-tryptophan transport via diffusion (extracellular to periplasm) | L-tryptophan zwitterion [extracellular space] <=> L-tryptophan zwitterion [periplasm] | several | - | GHDALGHK_02295 or GHDALGHK_01590 or GHDALGHK_01151 or GHDALGHK_00352 | -
PNTOtex: Pantothenate transport via diffusion (extracellular to periplasm) | (R)-pantothenate [extracellular space] <=> (R)-pantothenate [periplasm] | several | - | GHDALGHK_02295 or GHDALGHK_01590 or GHDALGHK_01151 or GHDALGHK_00352 | -
TYRtex: L-tyrosine transport via diffusion (extracellular to periplasm) | L-tyrosine [extracellular space] <=> L-tyrosine [periplasm] | several | - | GHDALGHK_02295 or GHDALGHK_01590 or GHDALGHK_01151 or GHDALGHK_00352 | -
URAtex: uracil transport via diffusion (extracellular to periplasm) | uracil [extracellular space] <=> uracil [periplasm] | several | - | GHDALGHK_02295 or GHDALGHK_01590 or GHDALGHK_01151 or GHDALGHK_00352 | -
UREAtex: Urea transport via diffusion (extracellular to periplasm) | carbamimidic acid [extracellular space] <=> carbamimidic acid [periplasm] | several | - | GHDALGHK_02295 or GHDALGHK_01590 or GHDALGHK_01151 or GHDALGHK_00352 | -
ETHSO3tex: ethanesulfonate transport via diffusion (extracellular to periplasm) | ethanesulfonate [extracellular space] <=> ethanesulfonate [periplasm] | several | - | GHDALGHK_02295 or GHDALGHK_01590 or GHDALGHK_01151 or GHDALGHK_00352 | -
BUTSO3tex: butanesulfonate transport via diffusion (extracellular to periplasm) | butane-1-sulfonate [extracellular space] <=> butane-1-sulfonate [periplasm] | several | - | GHDALGHK_02295 or GHDALGHK_01590 or GHDALGHK_01151 or GHDALGHK_00352 | -
LIPOtex: lipoate transport via diffusion (extracellular to periplasm) | (R)-lipoic acid [extracellular space] <=> (R)-lipoic acid [periplasm] | several | - | GHDALGHK_01151 or GHDALGHK_00352 or GHDALGHK_01590 or GHDALGHK_02295 | -
VALtex: L-valine transport via diffusion (extracellular to periplasm) | L-valine zwitterion [extracellular space] <=> L-valine zwitterion [periplasm] | several | - | GHDALGHK_02295 or GHDALGHK_01590 or GHDALGHK_01151 or GHDALGHK_00352 | -
XANtex: xanthine transport via diffusion (extracellular to periplasm) | 7H-xanthine [extracellular space] <=> 7H-xanthine [periplasm] | several | - | GHDALGHK_02295 or GHDALGHK_01590 or GHDALGHK_01151 or GHDALGHK_00352 | -
XYLtex: D-xylose transport via diffusion (extracellular to periplasm) | D-xylopyranose [extracellular space] <=> D-xylopyranose [periplasm] | several | - | GHDALGHK_02295 or GHDALGHK_01590 or GHDALGHK_01151 or GHDALGHK_00352 | -
PPPNtex: 3-phenylpropionate transport via diffusion (extracellular to periplasm) | 3-phenylpropionate [extracellular space] <=> 3-phenylpropionate [periplasm] | several | - | GHDALGHK_02295 or GHDALGHK_01590 or GHDALGHK_01151 or GHDALGHK_00352 | -
ABUTtex: 4-aminobutyrate transport via diffusion (extracellular to periplasm) | gamma-aminobutyric acid [extracellular space] <=> gamma-aminobutyric acid [periplasm] | several | - | GHDALGHK_02295 or GHDALGHK_01590 or GHDALGHK_01151 or GHDALGHK_00352 | -
PPTtex: Phosphonate transport via diffusion (extracellular to periplasm) | hydrogenphosphite [extracellular space] <=> hydrogenphosphite [periplasm] | several | - | GHDALGHK_02295 or GHDALGHK_01590 or GHDALGHK_01151 or GHDALGHK_00352 | -
GALBDtex: beta D-galactose transport via diffusion (extracellular to periplasm) | beta-D-galactose [extracellular space] <=> beta-D-galactose [periplasm] | several | - | GHDALGHK_00352 or GHDALGHK_02295 or GHDALGHK_01590 or GHDALGHK_01151 | -
PTRCtex: putrescine transport via diffusion (extracellular to periplasm) | 1,4-butanediammonium [extracellular space] <=> 1,4-butanediammonium [periplasm] | several | - | GHDALGHK_02295 or GHDALGHK_01590 or GHDALGHK_01151 or GHDALGHK_00352 | -
PYRtex: pyruvate transport via diffusion (extracellular to periplasm) | pyruvate [extracellular space] <=> pyruvate [periplasm] | several | - | GHDALGHK_02295 or GHDALGHK_01590 or GHDALGHK_01151 or GHDALGHK_00352 | -
SULFACtex: sulfoaceate transport via diffusion (extracellular to periplasm) | sulfonatoacetate [extracellular space] <=> sulfonatoacetate [periplasm] | several | - | GHDALGHK_01151 or GHDALGHK_00352 or GHDALGHK_02295 or GHDALGHK_01590 | -
DSERtex: D-serine transport via diffusion (extracellular to periplasm) | D-serine [extracellular space] <=> D-serine [periplasm] | several | - | GHDALGHK_02295 or GHDALGHK_01590 or GHDALGHK_01151 or GHDALGHK_00352 | -
SERtex: L-serine transport via diffusion (extracellular to periplasm) | L-serine [extracellular space] <=> L-serine [periplasm] | several | - | GHDALGHK_02295 or GHDALGHK_01590 or GHDALGHK_01151 or GHDALGHK_00352 | -
NOtex: nitric oxide transport via diffusion (extracellular to periplasm) | nitric oxide [extracellular space] <=> nitric oxide [periplasm] | several | - | GHDALGHK_02295 or GHDALGHK_01590 or GHDALGHK_01151 or GHDALGHK_00352 | -
N2Otex: nitrious oxide transport via diffusion (extracellular to periplasm) | dinitrogen oxide [extracellular space] <=> dinitrogen oxide [periplasm] | several | - | GHDALGHK_02295 or GHDALGHK_01590 or GHDALGHK_01151 or GHDALGHK_00352 | -
PEAMNtex: phenethylamine transport via diffusion (extracellular to periplasm) | 2-phenylethanaminium [extracellular space] <=> 2-phenylethanaminium [periplasm] | several | - | GHDALGHK_02295 or GHDALGHK_01590 or GHDALGHK_01151 or GHDALGHK_00352 | -
PACALDtex: phenethylacetaldehyde transport via diffusion (extracellular to periplasm) | phenylacetaldehyde [extracellular space] <=> phenylacetaldehyde [periplasm] | several | - | GHDALGHK_02295 or GHDALGHK_01590 or GHDALGHK_01151 or GHDALGHK_00352 | -
ACGAL1Ptex: N-acetyl-D-galactosamine 1-phosphate transport via diffusion (extracellular to periplasm) | N-acetyl-alpha-D-galactosamine 1-phosphate(2-) [extracellular space] <=> N-acetyl-alpha-D-galactosamine 1-phosphate(2-) [periplasm] | several | - | GHDALGHK_02295 or GHDALGHK_01590 or GHDALGHK_01151 or GHDALGHK_00352 | -
ACGALtex: N-acetyl-D-galactosamine transport via diffusion (extracellular to periplasm) | N-acetyl-alpha-D-galactosamine [extracellular space] <=> N-acetyl-alpha-D-galactosamine [periplasm] | several | - | GHDALGHK_02295 or GHDALGHK_01590 or GHDALGHK_01151 or GHDALGHK_00352 | -
GLCUR1Ptex: D-glucuronate 1-phosphate transport via diffusion (extracellular to periplasm) | 1-phosphonato-alpha-D-glucuronate(3-) [extracellular space] <=> 1-phosphonato-alpha-D-glucuronate(3-) [periplasm] | several | - | GHDALGHK_02295 or GHDALGHK_01590 or GHDALGHK_01151 or GHDALGHK_00352 | -
UDPGLCURtex: UDP-D-glucuronate transport via diffusion (extracellular to periplasm) | UDP-alpha-D-glucuronate(3-) [extracellular space] <=> UDP-alpha-D-glucuronate(3-) [periplasm] | several | - | GHDALGHK_02295 or GHDALGHK_01590 or GHDALGHK_01151 or GHDALGHK_00352 | -
ISETACtex: isethionate transport via diffusion (extracellular to periplasm) | isethionate [extracellular space] <=> isethionate [periplasm] | several | - | GHDALGHK_02295 or GHDALGHK_01590 or GHDALGHK_01151 or GHDALGHK_00352 | -
UDPGtex: UDPglucose transport via diffusion (extracellular to periplasm) | UDP-alpha-D-glucose(2-) [extracellular space] <=> UDP-alpha-D-glucose(2-) [periplasm] | several | - | GHDALGHK_02295 or GHDALGHK_01590 or GHDALGHK_01151 or GHDALGHK_00352 | -
UDPGALtex: UDPgalactose transport via diffusion (extracellular to periplasm) | UDP-alpha-D-galactose(2-) [extracellular space] <=> UDP-alpha-D-galactose(2-) [periplasm] | several | - | GHDALGHK_01590 or GHDALGHK_01151 or GHDALGHK_00352 or GHDALGHK_02295 | -
ACGAM1Ptex: N-acetyl-D-glucosamine 1-phosphate transport via diffusion (extracellular to periplasm) | N-acetyl-alpha-D-glucosamine 1-phosphate(2-) [extracellular space] <=> N-acetyl-alpha-D-glucosamine 1-phosphate(2-) [periplasm] | several | - | GHDALGHK_02295 or GHDALGHK_01590 or GHDALGHK_01151 or GHDALGHK_00352 | -
UACGAMtex: UDP-N-acetyl-D-glucosamine transport via diffusion (extracellular to periplasm) | UDP-N-acetyl-alpha-D-glucosamine(2-) [extracellular space] <=> UDP-N-acetyl-alpha-D-glucosamine(2-) [periplasm] | several | - | GHDALGHK_02295 or GHDALGHK_01590 or GHDALGHK_01151 or GHDALGHK_00352 | -
UDPACGALtex: UDP-N-acetyl-D-galactosamine transport via diffusion (extracellular to periplasm) | UDP-N-acetyl-alpha-D-galactosamine(2-) [extracellular space] <=> UDP-N-acetyl-alpha-D-galactosamine(2-) [periplasm] | several | - | GHDALGHK_02295 or GHDALGHK_01590 or GHDALGHK_01151 or GHDALGHK_00352 | -
CYANtex: Cyanide transport via diffusion (extracellular to periplasm) | hydrogen cyanide [extracellular space] <=> hydrogen cyanide [periplasm] | several | - | GHDALGHK_02295 or GHDALGHK_01590 or GHDALGHK_01151 or GHDALGHK_00352 | -
SO3tex: sulfite transport via diffusion (extracellular to periplasm) | sulfite [extracellular space] <=> sulfite [periplasm] | several | - | GHDALGHK_02295 or GHDALGHK_01590 or GHDALGHK_01151 or GHDALGHK_00352 | -
TCYNTtex: Thiocyanate transport via diffusion (extracellular to periplasm) | thiocyanate [extracellular space] <=> thiocyanate [periplasm] | several | - | GHDALGHK_02295 or GHDALGHK_01590 or GHDALGHK_01151 or GHDALGHK_00352 | -
METSOX1tex: L-methionine S-oxide diffusion (extracellular) | L-methionine (S)-S-oxide [extracellular space] <=> L-methionine (S)-S-oxide [periplasm] | several | - | GHDALGHK_02295 or GHDALGHK_01590 or GHDALGHK_01151 or GHDALGHK_00352 | -
METSOX2tex: L-methionine R-oxide diffusion (extracellular) | L-methionine (R)-S-oxide [extracellular space] <=> L-methionine (R)-S-oxide [periplasm] | several | - | GHDALGHK_02295 or GHDALGHK_01590 or GHDALGHK_01151 or GHDALGHK_00352 | -
3UMPtex: 3UMP transport via diffusion (extracellular to periplasm) | 3'-UMP(2-) [extracellular space] <=> 3'-UMP(2-) [periplasm] | several | - | GHDALGHK_02295 or GHDALGHK_01590 or GHDALGHK_01151 or GHDALGHK_00352 | -
MSO3tex: methanesulfonate transport via diffusion (extracellular to periplasm) | methanesulfonate [extracellular space] <=> methanesulfonate [periplasm] | several | - | GHDALGHK_02295 or GHDALGHK_01590 or GHDALGHK_01151 or GHDALGHK_00352 | -
3GMPtex: 3GMP transport via diffusion (extracellular to periplasm) | guanosine 3'-monophosphate(2-) [extracellular space] <=> guanosine 3'-monophosphate(2-) [periplasm] | several | - | GHDALGHK_02295 or GHDALGHK_01590 or GHDALGHK_01151 or GHDALGHK_00352 | -
SO4tex: sulfate transport via diffusion (extracellular to periplasm) | sulfate [extracellular space] <=> sulfate [periplasm] | several | - | GHDALGHK_02295 or GHDALGHK_01590 or GHDALGHK_01151 or GHDALGHK_00352 | -
DOPAtex: dopamine transport via diffusion (extracellular to periplasm) | dopaminium(1+) [extracellular space] <=> dopaminium(1+) [periplasm] | several | - | GHDALGHK_02295 or GHDALGHK_01590 or GHDALGHK_01151 or GHDALGHK_00352 | -
4HOXPACDtex: 4-hydroxyphenylacetaldehyde transport via diffusion (extracellular to periplasm) | (4-hydroxyphenyl)acetaldehyde [extracellular space] <=> (4-hydroxyphenyl)acetaldehyde [periplasm] | several | - | GHDALGHK_02295 or GHDALGHK_01590 or GHDALGHK_01151 or GHDALGHK_00352 | -
SPMDtex: spermidine transport via diffusion (extracellular to periplasm) | spermidine(3+) [extracellular space] <=> spermidine(3+) [periplasm] | several | - | GHDALGHK_00352 or GHDALGHK_02295 or GHDALGHK_01590 or GHDALGHK_01151 | -
ETHAtex: ethanolamine transport via diffusion (extracellular) | ethanolaminium(1+) [extracellular space] <=> ethanolaminium(1+) [periplasm] | several | - | GHDALGHK_02295 or GHDALGHK_01590 or GHDALGHK_01151 or GHDALGHK_00352 | -
G3PStex: glycerophosphserine transport via diffusion (extracellular to periplasm) | sn-glycero-3-phosphoserine(1-) [extracellular space] <=> sn-glycero-3-phosphoserine(1-) [periplasm] | several | - | GHDALGHK_02295 or GHDALGHK_01590 or GHDALGHK_01151 or GHDALGHK_00352 | -
SUCCtex: succinate transport via diffusion (extracellular to periplasm) | succinate(2-) [extracellular space] <=> succinate(2-) [periplasm] | several | - | GHDALGHK_02295 or GHDALGHK_01590 or GHDALGHK_01151 or GHDALGHK_00352 | -
SUCRtex: sucrose transport transport via diffusion (extracellular to periplasm) | sucrose [extracellular space] <=> sucrose [periplasm] | several | - | GHDALGHK_02295 or GHDALGHK_01590 or GHDALGHK_01151 or GHDALGHK_00352 | -
GLYC2Ptex: Glycerol-2-phosphate transport via diffusion (extracellular to periplasm) | glycerol 2-phosphate(2-) [extracellular space] <=> glycerol 2-phosphate(2-) [periplasm] | several | - | GHDALGHK_02295 or GHDALGHK_01590 or GHDALGHK_01151 or GHDALGHK_00352 | -
PSERtex: phospho-L-serine transport via diffusion (extracellular to periplasm) | O-phosphonato-L-serine(2-) [extracellular space] <=> O-phosphonato-L-serine(2-) [periplasm] | several | - | GHDALGHK_02295 or GHDALGHK_01590 or GHDALGHK_01151 or GHDALGHK_00352 | -
TARTRtex: Tartrate transport via diffusion (extracellular to periplasm) | L-tartrate(2-) [extracellular space] <=> L-tartrate(2-) [periplasm] | several | - | GHDALGHK_02295 or GHDALGHK_01590 or GHDALGHK_01151 or GHDALGHK_00352 | -
R5Ptex: Ribose 5-phosphate transport via diffusion (extracellular to periplasm) | D-ribofuranose 5-phosphate(2-) [extracellular space] <=> D-ribofuranose 5-phosphate(2-) [periplasm] | several | - | GHDALGHK_02295 or GHDALGHK_01590 or GHDALGHK_01151 or GHDALGHK_00352 | -
THRPtex: phospho-L-threonine transport via diffusion (extracellular to periplasm) | O-phosphonato-L-threonine(2-) [extracellular space] <=> O-phosphonato-L-threonine(2-) [periplasm] | several | - | GHDALGHK_02295 or GHDALGHK_01590 or GHDALGHK_01151 or GHDALGHK_00352 | -
TYRPtex: phopho-L-tyrosine transport via diffusion (extracellular to periplasm) | O(4)-phosphonatotyrosine(2-) [extracellular space] <=> O(4)-phosphonatotyrosine(2-) [periplasm] | several | - | GHDALGHK_02295 or GHDALGHK_01590 or GHDALGHK_01151 or GHDALGHK_00352 | -
TAURtex: taurine transport via diffusion (extracellular to periplasm) | taurine [extracellular space] <=> taurine [periplasm] | several | - | GHDALGHK_02295 or GHDALGHK_01590 or GHDALGHK_01151 or GHDALGHK_00352 | -
THRtex: L-threonine transport via diffusion (extracellular to periplasm) | L-threonine zwitterion [extracellular space] <=> L-threonine zwitterion [periplasm] | several | - | GHDALGHK_02295 or GHDALGHK_01590 or GHDALGHK_01151 or GHDALGHK_00352 | -
THMDtex: thymidine transport via diffusion (extracellular to periplasm) | thymidine [extracellular space] <=> thymidine [periplasm] | several | - | GHDALGHK_02295 or GHDALGHK_01590 or GHDALGHK_01151 or GHDALGHK_00352 | -